One subsystem of Path2Models BMID000000140724, a genome-scale metabolic model of Bacillus amyloliquefaciens subsp. plantarum CAU B946: 15 reactions and 14 genes.
The model assigns no subsystems; reactions are grouped by the KEGG pathway of their KEGG reaction, so a group may be only a fragment of its pathway. Arrows are two-way because the pipeline did not curate directions.

1. ATP:thiamine-diphosphate phosphotransferase, EC 2.7.4.15, 2.7.6.2
   Thiamin triphosphate + ADP <-> ATP + Thiamine diphosphate  (intracellular)
   Genes: BACAU_1534

2. ATP:thiamin-phosphate phosphotransferase, EC 2.7.4.16
   ATP + thiamine(1+) monophosphate(2-) <-> ADP + Thiamine diphosphate  (intracellular)
   Genes: BACAU_0546

3. ATP:thiamine diphosphotransferase, EC 2.7.6.2
   H(+) + AMP + Thiamine diphosphate <-> ATP + Thiamine  (intracellular)
   Genes: BACAU_1534

4. Thiamin hydrolase, EC 3.5.99.2
   H2O + Thiamine <-> H(+) + 4-amino-5-hydroxymethyl-2-methylpyrimidine + 5-(2-hydroxyethyl)-4-methylthiazole  (intracellular)
   Genes: BACAU_1127

5. R03472
   4-amino-5-hydroxymethyl-2-methylpyrimidine <-> 5-amino-1-(5-phosphonato-D-ribosyl)imidazol-3-ium  (intracellular)
   Genes: BACAU_0861

6. ATP:4-amino-5-hydroxymethyl-2-methylpyrimidine 5-phosphotransferase, EC 2.7.1.49
   H(+) + ADP + 4-amino-2-methyl-5-phosphonatomethylpyrimidine(2-) <-> ATP + 4-amino-5-hydroxymethyl-2-methylpyrimidine  (intracellular)
   Genes: BACAU_1133

7. ATP:4-methyl-5-(2-hydroxyethyl)-thiazole 2-phosphotransferase, EC 2.7.1.50
   H(+) + ADP + 4-methyl-5-(2-phosphonatooxyethyl)thiazole(2-) <-> ATP + 5-(2-hydroxyethyl)-4-methylthiazole  (intracellular)
   Genes: BACAU_3578

8. Thiamin diphosphate phosphohydrolase, EC 3.6.1.15
   H2O + Thiamine diphosphate <-> H(+) + thiamine(1+) monophosphate(2-) + phosphate  (intracellular)
   Genes: BACAU_0546

9. 2-methyl-4-amino-5-hydroxymethylpyrimidine-diphosphate:4-methyl-5-(2-phosphoethyl)-thiazole 2-methyl-4-aminopyridine-5-methenyltransferase, EC 2.5.1.3
   H(+) + 2-Methyl-4-amino-5-hydroxymethylpyrimidine diphosphate + 4-methyl-5-(2-phosphonatooxyethyl)thiazole(2-) <-> diphosphate(3-) + thiamine(1+) monophosphate(2-)  (intracellular)
   Genes: BACAU_3577

10. Thiamin-triphosphate phosphohydrolase, EC 3.6.1.28
   Thiamin triphosphate + H2O <-> H(+) + Thiamine diphosphate + phosphate  (intracellular)
   Genes: BACAU_1534

11. glycine oxidase, EC 1.4.3.19
   2-iminoacetate <-> glycine  (intracellular)
   Genes: BACAU_1129

12. L-cysteine:[ThiI] sulfurtransferase, EC 2.8.1.7
   L-cysteine zwitterion + [Enzyme]-cysteine <-> L-alanine zwitterion + [Enzyme]-S-sulfanylcysteine  (intracellular)
   Genes: BACAU_2477 or BACAU_2509 or BACAU_2670 or BACAU_3003

13. R07461
   [Enzyme]-S-sulfanylcysteine + C15813 <-> C15814  (intracellular)
   Genes: BACAU_2669

14. ATP:4-amino-2-methyl-5-phosphomethylpyrimidine phosphotransferase, EC 2.7.4.7
   2-Methyl-4-amino-5-hydroxymethylpyrimidine diphosphate + ADP <-> ATP + 4-amino-2-methyl-5-phosphonatomethylpyrimidine(2-)  (intracellular)
   Genes: BACAU_1133

15. 1-Deoxy-D-xylulose-5-phosphate pyruvate-lyase (carboxylating), EC 2.2.1.7
   H(+) + pyruvate + D-glyceraldehyde 3-phosphate <-> CO(2) + 1-deoxy-D-xylulose 5-phosphate(2-)  (intracellular)
   Genes: BACAU_2273

Subsystem: Thiamine metabolism